One subsystem of ecModel (SysBioChalmers/EnzymeConstrained_humanModels), a genome-scale metabolic model of Homo sapiens: 608 reactions and 67 genes (part 1 of 4).
The model file names no subsystems; reactions are grouped by the subsystem or pathway that their identifiers have in BiGG, VMH, KEGG or MetaCyc, so a group may be only a fragment of its pathway.

1. Transport of Hexanoyl Coenzyme A (N-C6:0CoA) from Mitochondria into Cytosol
   hexanoyl-CoA [mitochondria] → hexanoyl-CoA [cytosol]
   Genes: DBI

2. Production of Hexanoylcarnitine (arm)
   hexanoyl-CoA + L-carnitine → pmet_C60CPT1  (cytosol)
   Genes: CPT1A or CPT1C or CPT1B

3. Transport of Isovaleryl Coenzyme A from Mitochondria into Cytosol
   isovaleryl-CoA [mitochondria] → isovaleryl-CoA [cytosol]
   Genes: DBI

4. Production of Isovalerylcarnitine (arm)
   L-carnitine + isovaleryl-CoA → pmet_C50CPT1  (cytosol)
   Genes: CPT1A or CPT1C or CPT1B

5. Sink for Octadecenoyl Coenzyme A (reversible)
   → Octadecenoyl Coenzyme A  (cytosol)
   Genes: CPT1A or CPT1C or CPT1B

6. Sink for Octadecenoyl Coenzyme A
   Octadecenoyl Coenzyme A →  (cytosol)
   Genes: CPT1A or CPT1C or CPT1B

7. Transport of Octadecenoyl Coenzyme A into Mitochondrial Matrix (arm)
   L-carnitine + Octadecenoyl Coenzyme A → pmet_OCTDECCPT1  (cytosol)
   Genes: CPT1A or CPT1C or CPT1B

8. Aldehyde Dehydrogenase (Pristanal, NAD) (No1)
   H2O [cytosol] + NAD+ [cytosol] + 2(S)-pristanal [cytosol] + 7.93651e-05 prot_P51648 [extracellular] → 2 H+ [cytosol] + NADH [cytosol] + pristanic acid [cytosol]
   Genes: ALDH3A2

9. Fatty-Acid- Coenzyme A Ligase (No1)
   ATP [cytosol] + CoA [cytosol] + pristanic acid [cytosol] + 0.00957854 prot_O14975 [extracellular] → AMP [cytosol] + PPi [cytosol] + Pristanoyl Coenzyme A [cytosol]
   Genes: SLC27A2

10. Carnitine O-Palmitoyltransferase (arm)
   L-carnitine + (2E)-hexadecenoyl-CoA → pmet_C161CPT12  (cytosol)
   Genes: CPT1A or CPT1C or CPT1B

11. Transport of Octadecenoyl Coenzyme A into Mitochondrial Matrix (arm)
   L-carnitine + oleoyl-CoA → pmet_C181CPT1  (cytosol)
   Genes: CPT1A or CPT1C or CPT1B

12. Carnitine O-Palmitoyltransferase (arm)
   dihomo-gamma-linolenoyl-CoA + L-carnitine → pmet_DLNLCGCPT1  (cytosol)
   Genes: CPT1A or CPT1C or CPT1B

13. Fatty-Acid- Coenzyme A Ligase (Butanoate), Mitochondrial (No1)
   ATP [mitochondria] + CoA [mitochondria] + butyrate [mitochondria] + 4.59137e-06 prot_Q08AH1 [extracellular] → AMP [mitochondria] + butyryl-CoA [mitochondria] + PPi [mitochondria]
   Genes: ACSM1

14. Fatty Acid Beta Oxidation (C4->C2), Mitochondrial (arm)
   butyryl-CoA + CoA + FAD + H2O + NAD+ → pmet_FAOXC4C2m  (mitochondria)
   Genes: ACADS or ECHS1 or HADH or ACAA2

15. Beta Oxidation of Long Chain Fatty Acid (Odd Chain) (arm)
   6 CoA + 6 FAD + 6 H2O + 6 NAD+ + pentadecanoyl-CoA → pmet_FAOXC150m  (mitochondria)
   Genes: ACADM or ACADS

16. Beta Oxidation of Long Chain Fatty Acid (arm)
   7 CoA + 7 FAD + 7 H2O + 7 NAD+ + palmitoyl-CoA → pmet_FAOXC160  (mitochondria)
   Genes: ACADM or ACADS

17. Beta Oxidation of Long Chain Fatty Acid (arm)
   4 CoA + 4 H2O + 4 NAD+ + 4 O2 + palmitoyl-CoA → pmet_FAOXC16080x  (peroxisome)
   Genes: ACAA1 or EHHADH or HSD17B4 or ACOX1

18. Beta Oxidation of Long Chain Fatty Acid (Odd Chain) (No1)
   7 CoA [mitochondria] + 7 FAD [mitochondria] + 7 H2O [mitochondria] + heptadecanoyl-CoA [mitochondria] + 7 NAD+ [mitochondria] + 1.44676e-05 prot_P11310 [extracellular] → 7 acetyl-CoA [mitochondria] + 7 FADH2 [mitochondria] + 7 H+ [mitochondria] + 7 NADH [mitochondria] + propanoyl-CoA [mitochondria]
   Genes: ACADM

19. Acetyl Coenzyme A C-Acyltransferase (reversible) (arm)
   acetyl-CoA + Cis-6-Dodecenoyl Coenzyme A → pmet_RE3006M_REV  (mitochondria)
   Genes: HADHA or HADHB or ACAA2

20. Beta Oxidation of Long Chain Fatty Acid (arm)
   CoA + FAD + H2O + NAD+ + stearoyl-CoA → pmet_FAOXC180  (mitochondria)
   Genes: ACADM or ACADS

21. Beta Oxidation of Long Chain Fatty Acid (arm)
   CoA + H2O + NAD+ + O2 + stearoyl-CoA → pmet_FAOXC180x  (peroxisome)
   Genes: ACAA1 or EHHADH or HSD17B4 or ACOX1

22. Beta Oxidation of Fatty Acid (arm)
   5 CoA + 3 FAD + 5 H2O + linoleoyl-CoA + 5 NAD+ → pmet_FAOXC182806m  (mitochondria)
   Genes: ACADM or ACADS

23. Beta Oxidation of Fatty Acid (arm)
   5 CoA + gamma-linolenoyl-CoA + 5 H2O + 5 NAD+ + 2 O2 → pmet_FAOXC183806m  (mitochondria)
   Genes: ACADM or ACADS

24. Beta Oxidation of Long Chain Fatty Acid (arm)
   5 CoA + gamma-linolenoyl-CoA + 5 H2O + 5 NAD+ + 2 O2 → pmet_FAOXC183806x  (peroxisome)
   Genes: ACAA1 or EHHADH or HSD17B4 or ACOX1

25. Beta Oxidation of Long Chain Fatty Acid (arm)
   5 CoA + 5 H2O + 5 NAD+ + O2 + (6Z,9Z,12Z,15Z)-octadecatetraenoyl-CoA → pmet_FAOXC18480x  (peroxisome)
   Genes: ACAA1 or EHHADH or HSD17B4 or ACOX1

26. Beta Oxidation of Long Chain Fatty Acid (arm)
   CoA + eicosanoyl-CoA + FAD + H2O + NAD+ → pmet_FAOXC200180m  (mitochondria)
   Genes: ACADM or ACADS

27. Beta Oxidation of Long Chain Fatty Acid (arm)
   CoA + eicosanoyl-CoA + H2O + NAD+ + O2 → pmet_FAOXC200180x  (peroxisome)
   Genes: ACAA1 or EHHADH or HSD17B4 or ACOX1

28. Beta Oxidation of Fatty Acid (arm)
   CoA + dihomo-gamma-linolenoyl-CoA + FAD + H2O + NAD+ → pmet_FAOXC2031836m  (mitochondria)
   Genes: ACADM or ACADS

29. Beta Oxidation Fatty Acid (arm)
   (8Z,11Z,14Z,17Z)-eicosatetraenoyl-CoA + CoA + FAD + H2O + NAD+ → pmet_FAOXC204184m  (mitochondria)
   Genes: ACADM or ACADS

30. Beta Oxidation of Fatty Acid (arm)
   (5Z,8Z,11Z,14Z,17Z)-eicosapentaenoyl-CoA + CoA + H2O + NAD+ → pmet_FAOXC2051843m  (mitochondria)
   Genes: ACADM or ACADS

31. Beta Oxidation of Long Chain Fatty Acid (arm)
   CoA + H2O + NAD+ + (5Z,8Z,11Z,14Z,17Z)-eicosapentaenoyl-CoA → pmet_FAOXC2051843x  (peroxisome)
   Genes: ACAA1 or EHHADH or HSD17B4 or ACOX1

32. Beta Oxidation of Long Chain Fatty Acid (arm)
   (4Z,7Z,10Z,13Z,16Z)-docosapentaenoyl-CoA + 2 CoA + 2 H2O + 2 NAD+ → pmet_FAOXC2251836x  (peroxisome)
   Genes: ACAA1 or EHHADH or HSD17B4 or ACOX1

33. Beta Oxidation of Long Chain Fatty Acid (arm)
   (4Z,7Z,10Z,13Z,16Z)-docosapentaenoyl-CoA + CoA + H2O + NAD+ + O2 → pmet_FAOXC2252053m  (mitochondria)
   Genes: ACADM or ACADS

34. Beta Oxidation of Long Chain Fatty Acid (arm)
   (4Z,7Z,10Z,13Z,16Z,19Z)-docosahexaenoyl-CoA + CoA + H2O + NAD+ → pmet_FAOXC226205m  (mitochondria)
   Genes: ACADM or ACADS

35. Beta Oxidation of Long Chain Fatty Acid (arm)
   (4Z,7Z,10Z,13Z,16Z,19Z)-docosahexaenoyl-CoA + CoA + H2O + NAD+ → pmet_FAOXC226205x  (peroxisome)
   Genes: ACAA1 or EHHADH or HSD17B4 or ACOX1

36. Beta Oxidation of Long Chain Fatty Acid (arm)
   2 CoA + 2 H2O + 2 NAD+ + 2 O2 + tetracosanoyl-CoA → pmet_FAOXC240200x  (peroxisome)
   Genes: ACAA1 or EHHADH or HSD17B4 or ACOX1

37. Beta Oxidation of Long Chain Fatty Acid (arm)
   (15Z)-tetracosenoyl-CoA + 3 CoA + 3 H2O + 3 NAD+ + 3 O2 → pmet_FAOXC241181x  (peroxisome)
   Genes: ACAA1 or EHHADH or HSD17B4 or ACOX1

38. Beta Oxidation of Long Chain Fatty Acid (arm)
   (9Z,12Z,15Z,18Z)-tetracosatetraenoyl-CoA + CoA + H2O + NAD+ + O2 → pmet_FAOXC2442246x  (peroxisome)
   Genes: ACAA1 or EHHADH or HSD17B4 or ACOX1

39. Beta Oxidation of Long Chain Fatty Acid (arm)
   (9Z,12Z,15Z,18Z,21Z)-tetracosapentaenoyl-CoA + CoA + H2O + NAD+ + O2 → pmet_FAOXC2452253x  (peroxisome)
   Genes: ACAA1 or EHHADH or HSD17B4 or ACOX1

40. Beta Oxidation of Long Chain Fatty Acid (arm)
   (6Z,9Z,12Z,15Z,18Z)-tetracosapentaenoyl-CoA + CoA + H2O + NAD+ + O2 → pmet_FAOXC2452256x  (peroxisome)
   Genes: ACAA1 or EHHADH or HSD17B4 or ACOX1

41. Beta Oxidation of Long Chain Fatty Acid (arm)
   (6Z,9Z,12Z,15Z,18Z,21Z)-tetracosahexaenoyl-CoA + CoA + H2O + NAD+ + O2 → pmet_FAOXC246226x  (peroxisome)
   Genes: ACAA1 or EHHADH or HSD17B4 or ACOX1

42. Beta Oxidation of Long Chain Fatty Acid (arm)
   CoA + H2O + hexacosanoyl-CoA + NAD+ + O2 → pmet_FAOXC260240x  (peroxisome)
   Genes: ACAA1 or EHHADH or HSD17B4 or ACOX1

43. Lecithin-Cholesterol Acyltransferase (No1)
   cholesterol + PC-LD pool + 3.31016e-06 prot_P04180 → cholesterol-ester pool + 2-lysolecithin pool  (extracellular)
   Genes: LCAT

44. Carnitine Fatty-Acyl Transferase (arm)
   L-carnitine + R Total 2 Coenzyme A → pmet_RTOTAL2CRNCPT1  (cytosol)
   Genes: CPT1A or CPT1C or CPT1B

45. Carnitine Fatty-Acyl Transferase (arm)
   L-carnitine + R Total 3 Coenzyme A → pmet_RTOTAL3CRNCPT1  (cytosol)
   Genes: CPT1A or CPT1C or CPT1B

46. Carnitine Fatty-Acyl Transferase (arm)
   L-carnitine + R Total Coenzyme A → pmet_RTOTALCRNCPT1  (cytosol)
   Genes: CPT1A or CPT1C or CPT1B

47. Trans-Hexadec-2-Enoyl Coenzyme A Reductase (arm)
   NADP+ + palmitoyl-CoA → pmet_r0309  (mitochondria)
   Genes: PECR or MECR

48. Palmitoyl Coenzyme A:Oxygen 2-Oxidoreductase (arm)
   palmitoyl-CoA + ubiquinone → pmet_r0310  (mitochondria)
   Genes: ACADVL or ACOX3 or ACADL or ACADM or ACOX1

49. Trans-Oct-2-Enoyl Coenzyme A Reductase (arm)
   NADP+ + octanoyl-CoA → pmet_r0633  (mitochondria)
   Genes: PECR or MECR

50. Trans-Dodec-2-Enoyl Coenzyme A Reductase (arm)
   lauroyl-CoA + NADP+ → pmet_r0638  (mitochondria)
   Genes: PECR or MECR

51. Trans-Dec-2-Enoyl Coenzyme A Reductase (arm)
   decanoyl-CoA + NADP+ → pmet_r0735  (mitochondria)
   Genes: PECR or MECR

52. Long-Chain-Fatty-Acid---Coa Ligase (arm)
   ATP + CoA + palmitolate → pmet_r1251  (endoplasmic reticulum)
   Genes: ACSL4 or ACSL3 or ACSBG2 or SLC27A2 or ACSL1 or ACSL6 or ACSL5

53. Long-Chain-Fatty-Acid---Coa Ligase (arm)
   ATP + CoA + palmitolate → pmet_r1252  (cytosol)
   Genes: ACSL4 or ACSL3 or ACSBG2 or SLC27A2 or ACSL1 or ACSL6 or ACSL5

54. Long-Chain-Fatty-Acid---Coa Ligase (arm)
   ATP + CoA + 8 H+ + stearidonic acid → pmet_r1253  (endoplasmic reticulum)
   Genes: ACSL4 or ACSL3 or ACSBG2 or SLC27A2 or ACSL1 or ACSL6 or ACSL5

55. Long-Chain-Fatty-Acid---Coa Ligase (arm)
   ATP + CoA + 8 H+ + stearidonic acid → pmet_r1254  (cytosol)
   Genes: ACSL4 or ACSL3 or ACSBG2 or SLC27A2 or ACSL1 or ACSL6 or ACSL5

56. Long-Chain-Fatty-Acid---Coa Ligase (arm)
   ATP + CoA + linolenate → pmet_r1259  (endoplasmic reticulum)
   Genes: ACSL4 or ACSL3 or ACSBG2 or SLC27A2 or ACSL1 or ACSL6 or ACSL5

57. Acyl-CoA Oxidase (arm)
   lauroyl-CoA + ubiquinone → pmet_r1447  (mitochondria)
   Genes: ACOX3 or ACOX1

58. Acyl-CoA Oxidase (arm)
   octanoyl-CoA + ubiquinone → pmet_r1448  (mitochondria)
   Genes: ACOX3 or ACOX1

59. Acyl-CoA Oxidase (arm)
   hexanoyl-CoA + ubiquinone → pmet_r1450  (mitochondria)
   Genes: ACOX3 or ACOX1

60. Acyl-CoA Oxidase (arm)
   decanoyl-CoA + ubiquinone → pmet_r1451  (mitochondria)
   Genes: ACOX3 or ACOX1

61. Long-Chain-Acyl Coenzyme A Dehydrogenase (arm)
   3-oxooleoyl-CoA + CoA → pmet_r1481  (mitochondria)
   Genes: ACAA1 or HADHB or ACAA2

62. RE1516X (arm)
   FAD + linoleoyl-CoA → pmet_RE1516X  (peroxisome)
   Genes: ACOX3 or ACOX1

63. RE1517X (arm)
   cis,cis-palmito-7,10-dienoyl-CoA + FAD → pmet_RE1517X  (peroxisome)
   Genes: ACOX3 or ACOX1

64. RE1518X (arm)
   cis,cis-myristo-5,8-dienoyl-CoA + FAD → pmet_RE1518X  (peroxisome)
   Genes: ACOX3 or ACOX1

65. RE1519X (arm)
   4-cis-decenoyl-CoA + FAD → pmet_RE1519X  (peroxisome)
   Genes: ACOX3 or ACOX1

66. Dodecenoyl Coenzyme A Isomerase (arm)
   cis,cis-3,6-dodecadienoyl-CoA → pmet_RE1573M  (mitochondria)
   Genes: EHHADH or ECI1 or ECI2

67. Dodecenoyl Coenzyme A Isomerase (arm)
   cis,cis-3,6-dodecadienoyl-CoA → pmet_RE1573X  (peroxisome)
   Genes: EHHADH or ECI2

68. 3-Hydroxyacyl Coenzyme A Dehydrogenase (arm)
   NAD+ + 3(S)-3-Hydroxydodecen-(5Z)-Oyl Coenzyme A → pmet_RE2910M  (mitochondria)
   Genes: HSD17B10 or HADHA or EHHADH or HSD17B4 or HADHB or HADH

69. Long-Chain-Fatty-Acid- Coenzyme A Ligase (arm)
   ATP + CoA + palmitolate → pmet_RE2912M  (mitochondria)
   Genes: ACSL4 or ACSL3 or ACSL1 or ACSL6 or ACSL5

70. RE2913X (arm)
   FAD + palmitoleoyl-CoA → pmet_RE2913X  (peroxisome)
   Genes: ACOX3 or ACOX1

71. RE2914X (arm)
   (7Z)-tetradecenoyl-CoA + FAD → pmet_RE2914X  (peroxisome)
   Genes: ACOX3 or ACOX1

72. RE2915M (arm)
   FADH2 + Trans,Cis-Dodeca-2,5-Dienoyl Coenzyme A → pmet_RE2915M  (mitochondria)
   Genes: ACADL or ACADM or ACOX1 or ACADSB

73. Enoyl Coenzyme A Hydratase (arm)
   H2O + Trans,Cis-Dodeca-2,5-Dienoyl Coenzyme A → pmet_RE2921M  (mitochondria)
   Genes: HADHA or EHHADH or ECHS1 or HADHB

74. Acyl Coenzyme A Oxidase (No1)
   cis,cis-myristo-5,8-dienoyl-CoA [mitochondria] + O2 [mitochondria] + 12.8601 prot_Q15067 [extracellular] → H2O2 [mitochondria] + trans-2-cis,cis-5,8-tetradecatrienoyl-CoA [mitochondria]
   Genes: ACOX1

75. Dodecenoyl Coenzyme A Isomerase (arm)
   trans-2-cis,cis-5,8-tetradecatrienoyl-CoA → pmet_RE2999M  (mitochondria)
   Genes: EHHADH or ECI1 or ECI2

76. Dodecenoyl Coenzyme A Isomerase (arm)
   trans-2-cis,cis,cis-8,11,14-eicosatetraenoyl-CoA → pmet_RE3002X  (peroxisome)
   Genes: EHHADH or ECI2

77. Dodecenoyl Coenzyme A Isomerase (arm)
   Trans-2-Cis-8-Tetradecadienoyl Coenzyme A → pmet_RE3003M  (mitochondria)
   Genes: EHHADH or ECI1 or ECI2

78. Enoyl Coenzyme A Hydratase (arm)
   H2O + Trans-2-Cis-8-Tetradecadienoyl Coenzyme A → pmet_RE3004M  (mitochondria)
   Genes: HADHA or EHHADH or ECHS1 or HADHB

79. 3-Hydroxyacyl Coenzyme A Dehydrogenase (arm)
   NAD+ + (3S)-3-Hydroxy-Cis-8-Tetradecenoyl Coenzyme A → pmet_RE3005M  (mitochondria)
   Genes: HSD17B10 or EHHADH or HSD17B4 or HADH

80. Acetyl Coenzyme A C-Acyltransferase (arm)
   CoA + 3-Oxo-Cis-8-Tetradecenoyl Coenzyme A → pmet_RE3006M  (mitochondria)
   Genes: HADHA or HADHB or ACAA2

81. Long-Chain-Fatty-Acid- Coenzyme A Ligase (arm)
   ATP + CoA + linolenate → pmet_RE3114R  (endoplasmic reticulum)
   Genes: ACSL4 or ACSL3 or SLC27A2 or ACSL1 or ACSL6 or ACSL5

82. Long-Chain-Fatty-Acid- Coenzyme A Ligase (arm)
   ATP + CoA + EPA → pmet_RE3132R  (endoplasmic reticulum)
   Genes: ACSL4 or ACSL3 or SLC27A2 or ACSL1 or ACSL6 or ACSL5

83. RE3161R (arm)
   H+ + linoleoyl-CoA + malonyl-CoA → pmet_RE3161R  (endoplasmic reticulum)
   Genes: ELOVL5 or ELOVL1 or ELOVL6 or ELOVL2

84. RE3165R (arm)
   dihomo-gamma-linolenoyl-CoA + H+ + malonyl-CoA → pmet_RE3165R  (endoplasmic reticulum)
   Genes: ELOVL5 or ELOVL1 or ELOVL6 or ELOVL2

85. RE3174C (arm)
   10,13,16,19-docosatetraenoyl-CoA + H+ + malonyl-CoA → pmet_RE3174C  (cytosol)
   Genes: ELOVL5 or ELOVL4 or ELOVL6 or ELOVL2

86. Enoyl Coenzyme A Hydratase (arm)
   8(S)-hydroxy-hexadeca-(2E,6E,10Z)-trienoate + H2O → pmet_RE3398M  (mitochondria)
   Genes: HADHA or EHHADH or ECHS1 or HADHB

87. Acyl Coenzyme A Oxidase (No1)
   O2 [mitochondria] + Cis-6-Dodecenoyl Coenzyme A [mitochondria] + 12.8601 prot_Q15067 [extracellular] → H2O2 [mitochondria] + trans,cis-lauro-2,6-dienoyl-CoA [mitochondria]
   Genes: ACOX1

88. Dodecenoyl Coenzyme A Isomerase (reversible) (arm)
   trans,cis-lauro-2,6-dienoyl-CoA → pmet_RE1573M_REV  (mitochondria)
   Genes: EHHADH or ECI1 or ECI2

89. Acyl Coenzyme A Oxidase (No1)
   4-cis-decenoyl-CoA [mitochondria] + O2 [mitochondria] + 12.8601 prot_Q15067 [extracellular] → 2-trans-4-cis-decadienoyl-CoA [mitochondria] + H2O2 [mitochondria]
   Genes: ACOX1

90. Reduction (C10:2->C10:1), Mitochondrial (No1)
   2-trans-4-cis-decadienoyl-CoA [mitochondria] + H+ [mitochondria] + NADPH [mitochondria] + 2.92398e-05 prot_Q16698 [extracellular] → NADP+ [mitochondria] + trans-3-decenoyl-CoA [mitochondria]
   Genes: DECR1

91. Isomerization (C10:1), Mitochondrial (No1)
   trans-3-decenoyl-CoA [mitochondria] + 1.0175e-05 prot_P42126 [extracellular] → (2E)-decenoyl-CoA [mitochondria]
   Genes: ECI1

92. Fatty Acid Beta Oxidation (C10:1->C8), Mitochondrial (arm)
   (2E)-decenoyl-CoA + CoA + H2O + NAD+ → pmet_FAOXC101C8m  (mitochondria)
   Genes: ECHS1 or HADH or ACAA2

93. Trans-Dec-2-Enoyl Coenzyme A Reductase (reversible) (arm)
   (2E)-decenoyl-CoA + H+ + NADPH → pmet_r0735_REV  (mitochondria)
   Genes: PECR or MECR

94. Production of Decanoylcarnitine (arm)
   decanoyl-CoA + L-carnitine → pmet_C100CPT1  (cytosol)
   Genes: CPT1A or CPT1C or CPT1B

95. Production of Decenoylcarnitine (arm)
   L-carnitine + Decenoyl Coenzyme A → pmet_C101CPT1  (cytosol)
   Genes: CPT1A or CPT1C or CPT1B

96. Production of Decadienoylcarnitine (arm)
   L-carnitine + Decadienoyl Coenzyme A → pmet_C102CPT1  (cytosol)
   Genes: CPT1A or CPT1C or CPT1B

97. Production of Sebacoylcarnitine (arm)
   L-carnitine + Sebacoyl Coenzyme A → pmet_C10DCc  (cytosol)
   Genes: CPT1A or CPT1C or CPT1B

98. Production of Dodecanoylcarnitine (arm)
   lauroyl-CoA + L-carnitine → pmet_C120CPT1  (cytosol)
   Genes: CPT1A or CPT1C or CPT1B

99. Production of Dodecenoylcarnitine (arm)
   L-carnitine + (2E)-dodecenoyl-CoA → pmet_C121CPT1  (cytosol)
   Genes: CPT1A or CPT1C or CPT1B

100. Production of Myristoylcarnitine (arm)
   L-carnitine + myristoyl-CoA → pmet_C140CPT1  (cytosol)
   Genes: CPT1A or CPT1C or CPT1B

101. Production of Tetradecenoylcarnitine (arm)
   L-carnitine + Tetradecenoyl Coenzyme A → pmet_C141CPT1  (cytosol)
   Genes: CPT1A or CPT1C or CPT1B

102. Production of Tetradecadienoylcarnitine (arm)
   L-carnitine + Tetradecadienoyl Coenzyme A → pmet_C142CPT1  (cytosol)
   Genes: CPT1A or CPT1C or CPT1B

103. Production of Adipoylcarnitine (arm)
   L-carnitine + Adipoyl Coenzyme A → pmet_C6DCc  (cytosol)
   Genes: CPT1A or CPT1C or CPT1B

104. Production of Octanoylcarnitine (arm)
   L-carnitine + octanoyl-CoA → pmet_C80CPT1  (cytosol)
   Genes: CPT1A or CPT1C or CPT1B

105. Production of Ocetenoylcarnitine (arm)
   L-carnitine + Octenoyl Coenzyme A → pmet_C81CPT1  (cytosol)
   Genes: CPT1A or CPT1C or CPT1B

106. Production of Suberylcarnitine (arm)
   L-carnitine + Suberyl Coenzyme A → pmet_C8DCc  (cytosol)
   Genes: CPT1A or CPT1C or CPT1B

107. Absorption Or Uptake of 13-Docosenoic Acid into Cells (arm)
   ATP [cytosol] + cis-erucic acid [extracellular] + CoA [cytosol] → pmet_DOCO13EFATP [cytosol]
   Genes: SLC27A5 or SLC27A6 or SLC27A1 or SLC27A2 or SLC27A3 or SLC27A4

108. Activation of Docosanoic Acid for Transport (arm)
   ATP + behenic acid + CoA → pmet_DOCOSACT  (cytosol)
   Genes: ACSBG1 or ACSBG2

109. Fatty Acid Beta Oxidation (C10:1->C10:2), Peroxisomal (No1)
   4-cis-decenoyl-CoA [peroxisome] + O2 [peroxisome] + 12.8601 prot_Q15067 [extracellular] → 2-trans-4-cis-decadienoyl-CoA [peroxisome] + H2O2 [peroxisome]
   Genes: ACOX1

110. RE1519X (reversible) (arm)
   2-trans-4-cis-decadienoyl-CoA + FADH2 → pmet_RE1519X_REV  (peroxisome)
   Genes: ACOX3 or ACOX1

111. Fatty Acid Beta Oxidation (C10:1->C8:0), Peroxisomal (arm)
   (2E)-decenoyl-CoA + CoA + H2O + NAD+ → pmet_FAOXC101C8x  (peroxisome)
   Genes: ACAA1 or EHHADH or HSD17B4

112. Isomerization (C10:1), Peroxisomal (arm)
   trans-3-decenoyl-CoA → pmet_FAOXC101x  (peroxisome)
   Genes: EHHADH or ECI2

113. Fatty Acid Beta Oxidation (C10:2->C10:3), Mitochondrial (No1)
   FAD [mitochondria] + 4,7-Decadienoyl Coenzyme A [mitochondria] + 1.44676e-05 prot_P11310 [extracellular] → FADH2 [mitochondria] + 2,4,7-Decatrienoyl Coenzyme A [mitochondria]
   Genes: ACADM

114. Fatty Acid Beta Oxidation (C10:3->C10:2), Mitochondrial (No1)
   H+ [mitochondria] + NADPH [mitochondria] + 2,4,7-Decatrienoyl Coenzyme A [mitochondria] + 2.92398e-05 prot_Q16698 [extracellular] → NADP+ [mitochondria] + 3,7-Decadienoyl Coenzyme A [mitochondria]
   Genes: DECR1

115. Isomerization (C10:2), Mitochondrial (No1)
   3,7-Decadienoyl Coenzyme A [mitochondria] + 1.0175e-05 prot_P42126 [extracellular] → 2,7-Decadienoyl Coenzyme A [mitochondria]
   Genes: ECI1

116. Fatty Acid Beta Oxidation (C10:2->C8:1), Mitochondrial (arm)
   CoA + H2O + NAD+ + 2,7-Decadienoyl Coenzyme A → pmet_FAOXC102C81m  (mitochondria)
   Genes: ECHS1 or HADH or ACAA2

117. Fatty Acid Beta Oxidation (C10:2->C10:3), Peroxisomal (No1)
   O2 [peroxisome] + 4,7-Decadienoyl Coenzyme A [peroxisome] + 12.8601 prot_Q15067 [extracellular] → H2O2 [peroxisome] + 2,4,7-Decatrienoyl Coenzyme A [peroxisome]
   Genes: ACOX1

118. Fatty Acid Beta Oxidation (C10:3->C10:2), Peroxisomal (No1)
   H+ [peroxisome] + NADPH [peroxisome] + 2,4,7-Decatrienoyl Coenzyme A [peroxisome] + 2.92398e-05 prot_Q9NUI1 [extracellular] → NADP+ [peroxisome] + 3,7-Decadienoyl Coenzyme A [peroxisome]
   Genes: DECR2

119. Isomerization (C10:2), Peroxisomal (arm)
   3,7-Decadienoyl Coenzyme A → pmet_FAOXC102x  (peroxisome)
   Genes: EHHADH or ECI2

120. Fatty Acid Beta Oxidation (C10:2->C8:1), Peroxisomal (arm)
   CoA + H2O + NAD+ + 2,7-Decadienoyl Coenzyme A → pmet_FAOXC102C81x  (peroxisome)
   Genes: ACAA1 or EHHADH or HSD17B4

121. Fatty Acid Beta Oxidation (C10->Ohc10), Mitochondrial (arm)
   decanoyl-CoA + FAD + H2O → pmet_FAOXC10C10OHm  (mitochondria)
   Genes: ACADM or ECHS1

122. Fatty Acid Beta Oxidation (C10->C8), Mitochondrial (arm)
   CoA + decanoyl-CoA + FAD + H2O + NAD+ → pmet_FAOXC10C8m  (mitochondria)
   Genes: ACADM or ECHS1 or HADH or ACAA2

123. Fatty Acid Beta Oxidation (C10->C8), Peroxisomal (arm)
   CoA + decanoyl-CoA + H2O + NAD+ + O2 → pmet_FAOXC10C8x  (peroxisome)
   Genes: ACAA1 or EHHADH or HSD17B4 or ACOX1

124. Fatty Acid Beta Oxidation (C11Br->C9Br), Peroxisomal (arm)
   CoA + H+ + H2O + NAD+ + O2 + 2,6,10-Trimethyl Undecanoyl Coenzyme A → pmet_FAOXC11BRC9BRx  (peroxisome)
   Genes: ACAA1 or ACOX3 or EHHADH or HSD17B4

125. Fatty Acid Beta Oxidation (C11->C9), Mitochondrial (arm)
   CoA + FAD + H2O + NAD+ + Undecanoyl Coenzyme A → pmet_FAOXC11C9m  (mitochondria)
   Genes: ACADM or ECHS1 or HADH or ACAA2

126. Fatty Acid Beta Xoidation (C12:1->C10), Peroxisomal (arm)
   (2E)-dodecenoyl-CoA + CoA + H2O + NAD+ → pmet_FAOXC121C10x  (peroxisome)
   Genes: ACAA1 or EHHADH or HSD17B4

127. Isomerization (C12:1), Peroxisomal (arm)
   (3Z)-dodecenoyl-CoA → pmet_FAOXC121x  (peroxisome)
   Genes: EHHADH or ECI2

128. Isomerization (C12:2), Mitochondrial (No1)
   3,6-Dodecadienoyl Coenzyme A [mitochondria] + 1.0175e-05 prot_P42126 [extracellular] → 2,6-Dodecadienoyl Coenzyme A [mitochondria]
   Genes: ECI1

129. Fatty Acid Beta Oxidation (C12:2->C10:1), Mitochondrial (arm)
   CoA + H2O + NAD+ + 2,6-Dodecadienoyl Coenzyme A → pmet_FAOXC122C101m  (mitochondria)
   Genes: ECHS1 or HADH or ACAA2

130. Isomerization (C12:2), Peroxisomal (arm)
   3,6-Dodecadienoyl Coenzyme A → pmet_FAOXC122x  (peroxisome)
   Genes: EHHADH or ECI2

131. Fatty Acid Beta Oxidation (C12:3->C10:2), Peroxisomal (arm)
   CoA + H2O + NAD+ + 2,6,9-Dodecatrienoyl Coenzyme A → pmet_FAOXC123C102x  (peroxisome)
   Genes: ACAA1 or EHHADH or HSD17B4

132. Isomerization (C12:3), Mitochondrial (No1)
   3,6,9-Dodecatrienoyl Coenzyme A [mitochondria] + 1.0175e-05 prot_P42126 [extracellular] → 2,6,9-Dodecatrienoyl Coenzyme A [mitochondria]
   Genes: ECI1

133. Fatty Acid Beta Oxidation (C12:3->C10:2), Mitochondrial (arm)
   CoA + H2O + NAD+ + 2,6,9-Dodecatrienoyl Coenzyme A → pmet_FAOXC123C102m  (mitochondria)
   Genes: ECHS1 or HADH or ACAA2

134. Isomerization (C12:3), Peroxisomal (arm)
   3,6,9-Dodecatrienoyl Coenzyme A → pmet_FAOXC123x  (peroxisome)
   Genes: EHHADH or ECI2

135. Fatty Acid Beta Oxidation (C12->C10), Mitochondrial (arm)
   CoA + FAD + H2O + lauroyl-CoA + NAD+ → pmet_FAOXC12C10m  (mitochondria)
   Genes: ACADM or ECHS1 or HADH or ACAA2

136. Fatty Acid Beta Oxidation (C12->C10), Peroxisomal (arm)
   CoA + H2O + lauroyl-CoA + NAD+ + O2 → pmet_FAOXC12C10x  (peroxisome)
   Genes: ACAA1 or EHHADH or HSD17B4 or ACOX1

137. Fatty Acid Beta Oxidation (C12->Ohc12), Mitochondrial (arm)
   FAD + H2O + lauroyl-CoA → pmet_FAOXC12C12OHm  (mitochondria)
   Genes: ACADM or ECHS1

138. Formation of Dodecanedioyl Carnitine (arm)
   L-carnitine + Dodecanedioyl Coenzyme A → pmet_FAOXC12DCc  (cytosol)
   Genes: CPT1A or CPT1C or CPT1B

139. Fatty Acid Beta Oxidation (C13Br->C11Br), Peroxisomal (arm)
   4,8,12-trimethyltridecanoyl-CoA + CoA + H2O + NAD+ + O2 → pmet_FAOXC13BRC11BRx  (peroxisome)
   Genes: ACAA1 or ACOX3 or EHHADH or HSD17B4

140. Fatty Acid Beta Oxidation (C13->C11), Mitochondrial (arm)
   CoA + FAD + H2O + NAD+ + Tridecanoyl Coenzyme A → pmet_FAOXC13C11m  (mitochondria)
   Genes: ACADVL or HADHA or HADHB

141. Fatty Acid Beta Xoidation (C14:1->C12:1), Peroxisomal (arm)
   CoA + H2O + NAD+ + O2 + 5-Tetradecenoyl Coenzyme A → pmet_FAOXC141C121x  (peroxisome)
   Genes: ACAA1 or EHHADH or HSD17B4 or ACOX1

142. Fatty Acid Beta Oxidation (C14:1->C14:1Oh), Mitochondrial (arm)
   FAD + H2O + 7-Tetradecenoyl Coenzyme A → pmet_FAOXC141C141OHm  (mitochondria)
   Genes: ACADVL or HADHA

143. Fatty Acid Beta Oxidation (C14:2->C12:2), Mitochondrial (arm)
   CoA + FAD + H2O + NAD+ + 5,8-Tetradecadienoyl Coenzyme A → pmet_FAOXC142C122m  (mitochondria)
   Genes: ACADVL or HADHA or HADHB

144. Fatty Acid Beta Oxidation (C14:2->C12:2), Peroxisomal (arm)
   CoA + H2O + NAD+ + O2 + 5,8-Tetradecadienoyl Coenzyme A → pmet_FAOXC142C122x  (peroxisome)
   Genes: ACAA1 or EHHADH or HSD17B4 or ACOX1

145. Fatty Acid Beta Oxidation (C14:3->C12:3), Mitochondrial (arm)
   CoA + FAD + H2O + NAD+ + 5,8,11-Tetradecatrienoyl Coenzyme A → pmet_FAOXC143C123m  (mitochondria)
   Genes: ACADVL or HADHA or HADHB

146. Fatty Acid Beta Oxidation (C14:3->C12:3), Peroxisomal (arm)
   CoA + H2O + NAD+ + O2 + 5,8,11-Tetradecatrienoyl Coenzyme A → pmet_FAOXC143C123x  (peroxisome)
   Genes: ACAA1 or EHHADH or HSD17B4 or ACOX1

147. Fatty Acid Beta Oxidation (C14Dc->C12Dc), Peroxisomal (arm)
   CoA + H2O + NAD+ + O2 + Tetradecanedioyl Coenzyme A → pmet_FAOXC14DCC12DCx  (peroxisome)
   Genes: ACAA1 or EHHADH or HSD17B4 or ACOX1

148. Fatty Acid Beta Oxidation (C15->C13), Mitochondrial (arm)
   CoA + FAD + H2O + NAD+ + pentadecanoyl-CoA → pmet_FAOXC15C13m  (mitochondria)
   Genes: ACADVL or HADHA or HADHB

149. Fatty Acid Alpha Oxidation (2-Hydroxyphytanoyl Coenzyme A) (NADP), Peroxisomal (arm)
   2-hydroxyphytanoyl-CoA + H2O + NADP+ → pmet_FAOXC15NADPx  (peroxisome)
   Genes: ALDH3A2 or HACL1

150. Fatty Acid Alpha Oxidation (2-Hydroxyphytanoyl Coenzyme A) (NAD), Peroxisomal (arm)
   2-hydroxyphytanoyl-CoA + H2O + NAD+ → pmet_FAOXC15NADx  (peroxisome)
   Genes: ALDH3A2 or HACL1

151. Fatty Acid Beta Oxidation (C16:1->C14:1), Mitochondrial (arm)
   CoA + FAD + H2O + NAD+ + palmitoleoyl-CoA → pmet_FAOXC161C141m  (mitochondria)
   Genes: ACADVL or HADHA or HADHB

152. Fatty Acid Beta Xoidation (C16:1->C14:1), Peroxisomal (arm)
   CoA + H2O + NAD+ + O2 + 7-Hexadecenoyl Coenzyme A → pmet_FAOXC161C141x  (peroxisome)
   Genes: ACAA1 or EHHADH or HSD17B4 or ACOX1

153. Production of 3-Hydroxyhexadecenoylcoa (arm)
   FAD + H2O + palmitoleoyl-CoA → pmet_FAOXC161C161OHm  (mitochondria)
   Genes: ACADVL or HADHA

154. Fatty Acid Beta Oxidation (C16:2->C14:2), Mitochondrial (arm)
   CoA + FAD + H2O + NAD+ + 7,10-Hexadecadienoyl Coenzyme A → pmet_FAOXC162C142m  (mitochondria)
   Genes: ACADVL or HADHA or HADHB

155. Fatty Acid Beta Oxidation (C16:3->C14:2), Peroxisomal (arm)
   CoA + H2O + NAD+ + 2,7,10-Hexadecatrienoyl Coenzyme A → pmet_FAOXC163C142x  (peroxisome)
   Genes: ACAA1 or EHHADH or HSD17B4

156. Fatty Acid Beta Oxidation (C16:3->C14:3), Mitochondrial (arm)
   CoA + FAD + H2O + NAD+ + 7,10,13-Hexadecatrienoyl Coenzyme A → pmet_FAOXC163C143m  (mitochondria)
   Genes: ACADVL or HADHA or HADHB

157. Fatty Acid Beta Oxidation (C16:3->C16:4), Mitochondrial (No1)
   FAD [mitochondria] + 4,7,10-Hexadecatrienoyl Coenzyme A [mitochondria] + 6.82501e-06 prot_P49748 [extracellular] → FADH2 [mitochondria] + 2,4,7,10-Hexadecatetraenoyl Coenzyme A [mitochondria]
   Genes: ACADVL

158. Fatty Acid Beta Oxidation (C16:4->C16:3), Mitochondrial (No1)
   H+ [mitochondria] + NADPH [mitochondria] + 2,4,7,10-Hexadecatetraenoyl Coenzyme A [mitochondria] + 2.92398e-05 prot_Q16698 [extracellular] → NADP+ [mitochondria] + 3,7,10-Hexadecatrienoyl Coenzyme A [mitochondria]
   Genes: DECR1

159. Isomerization (C16:3), Mitochondrial (No1)
   3,7,10-Hexadecatrienoyl Coenzyme A [mitochondria] + 1.0175e-05 prot_P42126 [extracellular] → 2,7,10-Hexadecatrienoyl Coenzyme A [mitochondria]
   Genes: ECI1

160. Fatty Acid Beta Oxidation (C16:3->C14:2), Mitochondrial (arm)
   CoA + H2O + NAD+ + 2,7,10-Hexadecatrienoyl Coenzyme A → pmet_FAOXC163GC142m  (mitochondria)
   Genes: HADHA or HADHB

161. Fatty Acid Beta Oxidation (C16:3->C16:4), Peroxisomal (No1)
   O2 [peroxisome] + 4,7,10-Hexadecatrienoyl Coenzyme A [peroxisome] + 12.8601 prot_Q15067 [extracellular] → H2O2 [peroxisome] + 2,4,7,10-Hexadecatetraenoyl Coenzyme A [peroxisome]
   Genes: ACOX1

162. Fatty Acid Beta Oxidation (C16:4->C16:3), Peroxisomal (No1)
   H+ [peroxisome] + NADPH [peroxisome] + 2,4,7,10-Hexadecatetraenoyl Coenzyme A [peroxisome] + 2.92398e-05 prot_Q9NUI1 [extracellular] → NADP+ [peroxisome] + 3,7,10-Hexadecatrienoyl Coenzyme A [peroxisome]
   Genes: DECR2

163. Isomerization (C16:3), Peroxisomal (arm)
   3,7,10-Hexadecatrienoyl Coenzyme A → pmet_FAOXC163x  (peroxisome)
   Genes: EHHADH or ECI2

164. Fatty Acid Beta Oxidation (C16:4->C14:3), Peroxisomal (arm)
   CoA + H2O + NAD+ + 2,7,10,13-Hexadecatetraenoyl Coenzyme A → pmet_FAOXC164C143x  (peroxisome)
   Genes: ACAA1 or EHHADH or HSD17B4

165. Fatty Acid Beta Oxidation (C16:4->C16:5), Mitochondrial (No1)
   FAD [mitochondria] + 4,7,10,13-Hexadecatetraenoyl Coenzyme A [mitochondria] + 6.82501e-06 prot_P49748 [extracellular] → FADH2 [mitochondria] + 2,4,7,10,13-Hexadecapentaenoyl Coenzyme A [mitochondria]
   Genes: ACADVL

166. Fatty Acid Beta Oxidation (C16:5->C16:4), Mitochondrial (No1)
   H+ [mitochondria] + NADPH [mitochondria] + 2,4,7,10,13-Hexadecapentaenoyl Coenzyme A [mitochondria] + 2.92398e-05 prot_Q16698 [extracellular] → NADP+ [mitochondria] + 3,7,10,13-Hexadecatetraenoyl Coenzyme A [mitochondria]
   Genes: DECR1

167. Isomerization (C16:4), Mitochondrial (No1)
   3,7,10,13-Hexadecatetraenoyl Coenzyme A [mitochondria] + 1.0175e-05 prot_P42126 [extracellular] → 2,7,10,13-Hexadecatetraenoyl Coenzyme A [mitochondria]
   Genes: ECI1

168. Fatty Acid Beta Oxidation (C16:4->C14:3), Mitochondrial (arm)
   CoA + H2O + NAD+ + 2,7,10,13-Hexadecatetraenoyl Coenzyme A → pmet_FAOXC164C143m  (mitochondria)
   Genes: HADHA or HADHB

Subsystem: Fatty acid oxidation